One subsystem of AGORA2 Klebsiella pneumoniae ATCC BAA 2146, a genome-scale metabolic model of Klebsiella pneumoniae ATCC BAA 2146, version 2.01: 15 reactions and 22 genes.
Reactions are grouped by the subsystem they have in other AGORA2 strains.

- 5-amino-1-(5-phospho-D-ribosyl)imidazole-4-carboxylate + H+ -> 5-amino-1-(5-phospho-D-ribosyl)imidazole + CO2 in the cytoplasm. 5aizc decarboxylase (EC 4.1.1.21), encoded by (G000_RS23720 and G000_RS23715) or G000_RS23720 or G000_RS23715.
- 5-Hydroxyisourate + H2O <-> 5-Hydroxy-2-oxo-4-ureido-2,5-dihydro-1H-imidazole-5-carboxylate + H+ in the cytoplasm. 5-Hydroxyisourate amidohydrolase, encoded by WP_002898996.1 or WP_004152268.1 or G000_RS20090.
- Adenosine + H2O + H+ -> Inosine + Ammonium in the cytoplasm. Adenosine Deaminase (EC 3.5.4.4), encoded by G000_RS16330 or WP_004151209.1.
- Inosine + phosphate <-> Hypoxanthine + alpha-D-Ribose 1-phosphate in the cytoplasm. Purine-Nucleoside Phosphorylase (Inosine) (EC 2.4.2.1, 2.4.2.15), encoded by G000_RS26820 or WP_002887789.1.
- Deoxyinosine + phosphate <-> 2-Deoxy-D-ribose 1-phosphate + Hypoxanthine in the cytoplasm. Purine-Nucleoside Phosphorylase (Deoxyinosine) (EC 2.4.2.1, 2.4.2.4), encoded by G000_RS26820 or WP_002887789.1.
- 2-deoxyadenosine + phosphate <-> 2-Deoxy-D-ribose 1-phosphate + Adenine in the cytoplasm. Purine-Nucleoside Phosphorylase (Deoxyadenosine) (EC 2.4.2.1), encoded by G000_RS26820 or WP_002887789.1.
- Deoxyguanosine + phosphate <-> 2-Deoxy-D-ribose 1-phosphate + Guanine in the cytoplasm. Purine-Nucleoside Phosphorylase (Deoxyguanosine) (EC 2.4.2.1, 2.4.2.4), encoded by G000_RS26820 or WP_002887789.1.
- Guanine + H2O + H+ -> Ammonium + Xanthine in the cytoplasm. Guanine Deaminase (EC 3.5.4.3), encoded by WP_004199969.1 or G000_RS17205 or WP_004151209.1 or G000_RS16330.
- Diphosphate + Xanthosine 5-phosphate <-> 5-Phospho-alpha-D-ribose 1-diphosphate + Xanthine in the cytoplasm. Xanthine phosphoribosyltransferase, reversible (EC 2.4.2.22, 2.4.2.8), encoded by G000_RS26070 or G000_RS25500 or WP_002889733.1.
- Guanosine + phosphate <-> Guanine + alpha-D-Ribose 1-phosphate in the cytoplasm. Purine-Nucleoside Phosphorylase (Guanosine) (EC 2.4.2.1, 2.4.2.15), encoded by G000_RS26820 or WP_002887789.1.
- Nebularine + phosphate <-> Purine + alpha-D-Ribose 1-phosphate in the cytoplasm. Purine nucleoside:orthophosphate ribosyltransferase, encoded by WP_002887789.1.
- Adenosine + H2O -> Adenine + D-ribose in the cytoplasm. adenosine hydrolase (EC 3.2.2.8), encoded by G000_RS26620 or G000_RS16570 or G000_RS13845 or WP_004200363.1.
- allantoate + H2O <-> (-)-Ureidoglycolate + Urea in the cytoplasm. Allantoate amidinohydrolase (EC 3.5.3.4), encoded by WP_004151698.1.
- Allantoin <-> (R)-Allantoin in the cytoplasm. (S)(+)-Allantoin racemase, encoded by G000_RS17220.
- H2O + IMP -> Inosine + phosphate in the cytoplasm. 5-Nucleotidase (IMP) (EC 3.1.3.5, 3.1.3.99), encoded by G000_RS04430 or G000_RS23800.

Genes: G000_RS23720, G000_RS23715, WP_002898996.1, WP_004152268.1, G000_RS20090, G000_RS16330, WP_004151209.1, G000_RS26620, G000_RS16570, G000_RS13845, WP_004200363.1, WP_004151698.1, G000_RS17220, WP_004199969.1, G000_RS17205, G000_RS04430, G000_RS23800, WP_002887789.1, G000_RS26820, G000_RS26070, G000_RS25500, WP_002889733.1

Subsystem: Purine catabolism